reductive monocarboxylic acid cycle in an organism or community that the file does not name
Subsystem of filtered-Reactions.tbl (DriesClose/Validation-PaRMMoSaHN), a genome-scale metabolic model of an organism or community that the file does not name. It holds 3 reactions and 3 genes.

1. propanoyl-CoA:formate C-propanoyltransferase, EC 2.3.1.54
   CoA + 2-Oxobutyrate -> Formate + Propionyl-CoA  (cytosol)
   Genes: BCPNCO_05185
   KEGG R06987; MetaNetX MNXR102135

2. Acetyl-CoA:formate C-acetyltransferase, EC 2.3.1.54
   Pyruvate + CoA -> Acetyl-CoA + Formate  (cytosol)
   Genes: BCPNCO_05185
   KEGG R00212; MetaNetX MNXR102514

3. pyruvate ferredoxin oxidoreductase, EC 1.2.7.1
   H+ + CO2 + Acetyl-CoA + 2 Reducedferredoxin <-> Pyruvate + CoA + 2 Oxidizedferredoxin  (cytosol)
   Genes: BCPNCO_11425 or BCPNCO_12770

Genes: BCPNCO_05185, BCPNCO_11425, BCPNCO_12770